One subsystem of I48 (AGStecher/OMM12-Resource), a genome-scale metabolic model of Bacteroides caecimuris: 5 reactions and 3 genes.

reaction | equation | compartment | EC | gene rule | PMID
(R)-4'-Phosphopantothenate:L-cysteine ligase | CTP + L-Cysteine + 4-phosphopantothenate → 2 H+ + PPi + CMP + (R)-4'-Phosphopantothenoyl-L-cysteine | cytosol | 6.3.2.5 | QQR17089_1 | -
N-[(R)-4'-Phosphopantothenoyl]-L-cysteine carboxy-lyase | H+ + (R)-4'-Phosphopantothenoyl-L-cysteine → CO2 + Phosphopantetheine | cytosol | 4.1.1.36 | QQR17089_1 | -
ATP:pantetheine-4'-phosphate adenylyltransferase | ATP + Phosphopantetheine ⇌ Dephospho-CoA + PPi | cytosol | 2.7.7.3 | QQR15908_1 | -
ATP:dephospho-CoA 3'-phosphotransferase | ATP + Dephospho-CoA → H+ + ADP + CoA | cytosol | 2.7.1.24 | QQR18235_1 | -
(R)-4'-Phosphopantothenate:L-cysteine ligase | ATP + L-Cysteine + 4-phosphopantothenate → 2 H+ + AMP + PPi + (R)-4'-Phosphopantothenoyl-L-cysteine | cytosol | 6.3.2.5 | QQR17089_1 | -

Genes: QQR18235_1, QQR15908_1, QQR17089_1

Subsystem: coenzyme A biosynthesis I (prokaryotic)